PWY66-429 in an organism or community that the file does not name
Subsystem of bin_041 (David-Lee86/min-com-choc), a genome-scale metabolic model of an organism or community that the file does not name. It holds 4 reactions and 3 genes.

reaction | equation | compartment | EC | gene rule | PMID
Acetyl-CoA:carbon-dioxide ligase (ADP-forming) | ATP + acetyl-CoA + hydrogencarbonate → ADP + phosphate + malonyl-CoA + H+ | cytosol | - | - | -
malonyl-ACP:[acyl-carrier-protein] transferase | malonyl-CoA + a soluble [acyl-carrier protein] → coenzyme A + a malonyl-[acp] | cytosol | - | (bin_041_contig613_841_1818_-) or (bin_041_contig613_545_769_-) or (bin_041_contig262_1294_2313_+) | -
3-oxoacyl-[acyl-carrier-protein] synthase | an acetyl-[acp] + a malonyl-[acp] + H+ → a soluble [acyl-carrier protein] + an acetoacetyl-[acp] + CO2 | cytosol | - | bin_041_contig262_1294_2313_+ | -
acetyl-CoA:[acyl-carrier-protein] S-acetyltransferase | acetyl-CoA + a soluble [acyl-carrier protein] → coenzyme A + an acetyl-[acp] | cytosol | - | - | -